GCA_000026225.1 (dienerlab/2026_strain_course): L-homocysteine biosynthesis
Organism: an organism or community that the file does not name
3 reactions and 3 genes.

reaction | equation | compartment | EC | gene rule | PMID
rxn00453_c0: O-acetyl-L-homoserine:methanethiol 3-amino-3-carboxypropyltransferase | MTTL + O-Acetyl-L-homoserine => H+ + L-Methionine + Acetate | cytosol | 2.5.1.49 | CU928158_2_3356 | -
rxn00952_c0: O-acetyl-L-homoserine:hydrogen sulfide S-(3-amino-3-carboxypropyl)transferase | O-Acetyl-L-homoserine + H2S => Acetate + Homocysteine | cytosol | 2.5.1.49 | CU928158_2_3356 | -
rxn05733_c0: O3-acetyl-L-serine:thiosulfate 2-amino-2-carboxyethyltransferase (reducing, L-cysteine-forming) | O-Acetyl-L-serine + H2S2O3 + trdrd => H+ + Acetate + L-Cysteine + Sulfite + trdox | cytosol | 2.5.1.47 | CU928158_2_3356 or CU928158_2_692 or CU928158_2_698 | -

Genes: CU928158_2_3356, CU928158_2_692, CU928158_2_698